One subsystem of Path2Models BMID000000142754, a genome-scale metabolic model of Mycobacterium sp. MOTT36Y: 15 reactions and 20 genes.
The model assigns no subsystems; reactions are grouped by the KEGG pathway of their KEGG reaction, so a group may be only a fragment of its pathway. Arrows are two-way because the pipeline did not curate directions.

reaction | equation | compartment | EC | gene rule | PMID
ATP:L-aspartate 4-phosphotransferase | ATP + L-aspartate(1-) ⇌ 4-phosphonato-L-aspartic acid(2-) + ADP | intracellular | 2.7.2.4 | W7S_01700 | -
L-Aspartate-4-semialdehyde:NADP+ oxidoreductase (phosphorylating) | H(+) + 4-phosphonato-L-aspartic acid(2-) + NADPH ⇌ L-aspartate 4-semialdehyde + NADP(+) + phosphate | intracellular | 1.2.1.11 | W7S_01705 | -
L-Homoserine:NAD+ oxidoreductase | H(+) + NADH(2-) + L-aspartate 4-semialdehyde ⇌ L-homoserine zwitterion + NAD(+) | intracellular | 1.1.1.3 | W7S_06555 | -
L-homoserine:NADP+ oxidoreductase | H(+) + L-aspartate 4-semialdehyde + NADPH ⇌ L-homoserine zwitterion + NADP(+) | intracellular | 1.1.1.3 | W7S_06555 | -
2,3,4,5-Tetrahydrodipicolinate:NADP+ oxidoreductase | H(+) + NADPH + (S)-2,3-dihydrodipicolinate ⇌ (S)-2,3,4,5-tetrahydrodipicolinate(2-) + NADP(+) | intracellular | 1.3.1.26 | W7S_10150 or W7S_17450 or W7S_17460 | -
2,3,4,5-Tetrahydrodipicolinate:NAD+ oxidoreductase | H(+) + NADH(2-) + (S)-2,3-dihydrodipicolinate ⇌ (S)-2,3,4,5-tetrahydrodipicolinate(2-) + NAD(+) | intracellular | 1.3.1.26 | W7S_10150 or W7S_17450 or W7S_17460 | -
Succinyl-CoA:2,3,4,5-tetrahydropyridine-2,6-dicarboxylate N-succinyltransferase | H2O + (S)-2,3,4,5-tetrahydrodipicolinate(2-) + succinyl-CoA(5-) ⇌ CoA + L-2-succinylamino-6-oxoheptanedioate(3-) | intracellular | 2.3.1.117 | W7S_06105 | -
N-Succinyl-L-2,6-diaminoheptanedioate:2-oxoglutarate amino-transferase | L-2-succinylamino-6-oxoheptanedioate(3-) + L-glutamate ⇌ N-(3-carboxylatopropionyl)-LL-2,6-diaminopimelate(2-) + 2-oxoglutarate | intracellular | 2.6.1.17 | W7S_04170 | -
N-Succinyl-LL-2,6-diaminoheptanedioate amidohydrolase | succinate(2-) + (2S,6S)-2,6-diaminopimelic acid dizwitterion ⇌ N-(3-carboxylatopropionyl)-LL-2,6-diaminopimelate(2-) + H2O | intracellular | 3.5.1.18 | W7S_06120 | -
L-aspartate-4-semialdehyde hydro-lyase [adding pyruvate and cyclizing; (2S,4S)-4-hydroxy-2,3,4,5-tetrahydrodipicolinate-forming] | pyruvate + L-aspartate 4-semialdehyde ⇌ H(+) + H2O + (4S)-4-hydroxy-2,3,4,5-tetrahydro-(2S)-dipicolinate | intracellular | 4.3.3.-, 4.3.3.7 | W7S_06935 or W7S_16445 or W7S_17370 | -
UDP-N-acetylmuramoyl-L-alanyl-D-glutamyl-meso-2,6-diaminoheptanedioate:D-alanyl-D-alanine ligase(ADP-forming) | H(+) + UDP-N-acetylmuramoyl-L-alanyl-D-glutamyl-6-carboxy-L-lysyl-D-alanyl-D-alanine + ADP + phosphate ⇌ UDP-N-acetylmuramoyl-L-alanyl-D-gamma-glutamyl-meso-2,6-diaminoheptanedioate(4-) + ATP + D-alanyl-D-alanine | intracellular | 6.3.2.10, 6.3.2.15 | W7S_10840 | -
UDP-N-acetylmuramoyl-L-alanyl-D-glutamate:(L)-meso-2,6-diaminoheptanedioate gamma-ligase (ADP-forming) | H(+) + UDP-N-acetylmuramoyl-L-alanyl-D-gamma-glutamyl-meso-2,6-diaminoheptanedioate(4-) + ADP + phosphate ⇌ ATP + meso-2,6-diaminopimelic acid dizwitterion + UDP-N-acetylmuramoyl-L-alanyl-D-glutamate(4-) | intracellular | 6.3.2.13 | W7S_10835 | -
LL-2,6-Diaminoheptanedioate 2-epimerase | (2S,6S)-2,6-diaminopimelic acid dizwitterion ⇌ meso-2,6-diaminopimelic acid dizwitterion | intracellular | 5.1.1.7 | W7S_17240 | -
meso-2,6-diaminoheptanedioate carboxy-lyase (L-lysine-forming) | H(+) + meso-2,6-diaminopimelic acid dizwitterion ⇌ CO(2) + L-lysinium(1+) | intracellular | 4.1.1.20 | W7S_05205 or W7S_06550 or W7S_14395 | -
2-Hydroxybutane-1,2,4-tricarboxylate hydro-lyase | H2O + but-1-ene-1,2,4-tricarboxylate ⇌ (2R)-homocitrate | intracellular | 4.2.1.114, 4.2.1.36, 4.2.1.79 | W7S_09195 or W7S_15605 | -

Subsystem: Lysine biosynthesis